Lysine biosynthesis in Helicobacter pylori HUP-B14
Subsystem of 1163743.3 (emmamglass/PATHGENN), a genome-scale metabolic model of Helicobacter pylori HUP-B14. It holds 10 reactions and 11 genes.
The model file names no subsystems; reactions are grouped by the subsystem or pathway that their identifiers have in BiGG, VMH, KEGG or MetaCyc, so a group may be only a fragment of its pathway.
The model names genes by KEGG entries, such as hcn:HPB14_04170. These are probably homologs, not this organism's own genes.

1. (S)-2,3,4,5-tetrahydropyridine-2,6-dicarboxylate:NAD(P)+ oxidoreductase (rxn27816_c), EC 1.3.1.26
   tetrahydrodipicolinate + NAD ⇌ Dihydrodipicolinate + NADH + H+  (cytosol)
   Genes: hcn:HPB14_04170

2. (S)-2,3,4,5-tetrahydropyridine-2,6-dicarboxylate:NAD(P)+ oxidoreductase (rxn27815_c), EC 1.3.1.26
   NADP + tetrahydrodipicolinate ⇌ NADPH + H+ + Dihydrodipicolinate  (cytosol)
   Genes: hcn:HPB14_04170

3. Succinyl-Coa:2,3,4,5-Tetrahydropyridine-2,6-Dicarboxylate N-Succinyltransferase (rxn03031_c), EC 2.3.1.117
   H2O + Succinyl-CoA + tetrahydrodipicolinate ⇌ N-Succinyl-L-2-amino-6-oxopimelate + CoA  (cytosol)
   Genes: hcn:HPB14_03540

4. N-Succinyl-L-2,6-Diaminoheptanedioate:2-Oxoglutarate Amino-Transferase (rxn03087_c), EC 2.6.1.17
   N-Succinyl-L-2,6-diaminopimelate + 2-Oxoglutarate ⇌ N-Succinyl-L-2-amino-6-oxopimelate + L-Glutamate  (cytosol)
   Genes: hty:BN2458_PEG1336

5. N-Succinyl-LL-2,6-diaminoheptanedioate amidohydrolase (rxn01973_c), EC 3.5.1.18
   N-Succinyl-L-2,6-diaminopimelate + H2O ⇌ Succinate + LL-2,6-Diaminopimelate  (cytosol)
   Genes: hcn:HPB14_01030

6. DAPE (rxn27789_c), EC 5.1.1.7
   LL-2,6-Diaminopimelate ⇌ meso-2,6-Diaminopimelate  (cytosol)
   Genes: hcn:HPB14_03860

7. Udp-N-Acetylmuramoyl-L-Alanyl-D-Glutamate:(L)-Meso-2,6-Diaminoheptanedioate Gamma-Ligase (Adp-Forming) (rxn02011_c), EC 6.3.2.13
   meso-2,6-Diaminopimelate + UDP-N-acetylmuramoyl-L-alanyl-D-glutamate + ATP → UDP-N-acetylmuramoyl-L-alanyl-D-gamma-glutamyl-meso-2-6-diaminopimelate + ADP + Phosphate + H+  (cytosol)
   Genes: hcn:HPB14_07190

8. UDP-N-acetylmuramoyl-L-alanyl-D-glutamyl-meso-2,6-diaminopimeloyl-D-alanyl-D-alanine synthetase (rxn13914_c), EC 6.3.2.10, 6.3.2.15
   Ala-Ala + ATP + UDP-N-acetylmuramoyl-L-alanyl-D-gamma-glutamyl-meso-2-6-diaminopimelate ⇌ ADP + Phosphate + H+ + UDP-N-acetylmuramoyl-L-alanyl-D-glutamyl-6-carboxy-L-lysyl-D-alanyl- D-alanine  (cytosol)
   Genes: hcn:HPB14_02960 or hmo:HM1_1592 or slac:SKTS_14590

9. DAP-decarboxylase (rxn27788_c), EC 4.1.1.20
   H+ + meso-2,6-Diaminopimelate → L-Lysine + CO2  (cytosol)
   Genes: hcn:HPB14_01435

10. N6-(L-1,3-Dicarboxypropyl)-L-Lysine:Nad+ Oxidoreductase (L-Lysine-Forming) (rxn00510_c), EC 1.5.1.7
   Saccharopine + H2O + NAD ⇌ NADH + 2-Oxoglutarate + L-Lysine + H+  (cytosol)
   Genes: hcn:HPB14_07255

Genes: hcn:HPB14_07190, hcn:HPB14_04170, hcn:HPB14_01435, hty:BN2458_PEG1336, hcn:HPB14_02960, hmo:HM1_1592, slac:SKTS_14590, hcn:HPB14_03860, hcn:HPB14_03540, hcn:HPB14_01030, hcn:HPB14_07255